Path2Models BMID000000141988: Novobiocin biosynthesis
Organism: Variovorax paradoxus (strain EPS)
2 reactions and 9 genes.
The model assigns no subsystems; reactions are grouped by the KEGG pathway of their KEGG reaction, so a group may be only a fragment of its pathway. Arrows are two-way because the pipeline did not curate directions.

reaction | equation | compartment | EC | gene rule | PMID
L-tyrosine:2-oxoglutarate aminotransferase | 2-oxoglutarate + L-tyrosine zwitterion <-> 3-(4-hydroxyphenyl)pyruvate + L-glutamate | intracellular | 2.6.1.1, 2.6.1.5, 2.6.1.57, 2.6.1.9 | Varpa_0326 or Varpa_0472 or Varpa_1255 or Varpa_1635 or Varpa_3367 or Varpa_3752 or MetaCyc_GHGJ_3789_MONOMER | -
Prephenate:NAD+ oxidoreductase(decarboxylating) | prephenate + NAD(+) <-> NADH(2-) + CO(2) + 3-(4-hydroxyphenyl)pyruvate | intracellular | 1.3.1.12, 1.3.1.43, 1.3.1.52 | Varpa_1778 or MetaCyc_GHGJ_1795_MONOMER | -